# Cardiolipin Biosynthesis CL(i-13:0/i-12:0/a-17:0/a-25:0) (SMP0056944, PW057865)

Organism: Homo sapiens
Category: Disease

## Description
Cardiolipin (CL) is an important component of the inner mitochondrial membrane where it constitutes about 20% of the total lipid composition. It is essential for the optimal function of numerous enzymes that are involved in mitochondrial energy metabolism. (Wikipedia) Cardiolipin biosynthesis occurs mainly in the mitochondria, but there also exists an alternative synthesis route for CDP-diacylglycerol that takes place in the endoplasmic reticulum. This second route may supplement this pathway. All membrane-localized enzymes are coloured dark green in the image. First, dihydroxyacetone phosphate (or glycerone phosphate) from glycolysis is used by the cytosolic enzyme glycerol-3-phosphate dehydrogenase [NAD(+)] to synthesize sn-glycerol 3-phosphate. Second, the mitochondrial outer membrane enzyme glycerol-3-phosphate acyltransferase esterifies an acyl-group to the sn-1 position of sn-glycerol 3-phosphate to form 1-acyl-sn-glycerol 3-phosphate (lysophosphatidic acid or LPA). Third, the enzyme 1-acyl-sn-glycerol-3-phosphate acyltransferase converts LPA into phosphatidic acid (PA or 1,2-diacyl-sn-glycerol 3-phosphate) by esterifying an acyl-group to the sn-2 position of the glycerol backbone. PA is then transferred to the inner mitochondrial membrane to continue cardiolipin synthesis. Fourth, magnesium-dependent phosphatidate cytidylyltransferase catalyzes the conversion of PA into CDP-diacylglycerol. Fifth, CDP-diacylglycerol--glycerol-3-phosphate 3-phosphatidyltransferase synthesizes phosphatidylglycerophosphate (PGP). Sixth, phosphatidylglycerophosphatase and protein-tyrosine phosphatase dephosphorylates PGP to form phosphatidylglycerol (PG). Last, cardiolipin synthase catalyzes the synthesis of cardiolipin by transferring a phosphatidyl group from a second CDP-diacylglycerol to PG. It requires a divalent metal cation cofactor. Newly synthesized cardiolipins undergo remodeling, a process carried out by the enzyme tafazzin. A mutated tafazzin gene disrupts this post-synthetic remodeling and causes Barth syndrome (BTHS), an X-linked human disease (PMID: 16973164). BTHS patients seem to lack acyl specificity and consequently, many potential cardiolipin species can exist (PMID: 16226238).

## Steps
1. NADH + Dihydroxyacetone phosphate + Hydrogen Ion => NAD + Glycerol 3-phosphate; catalyst: Glycerol-3-phosphate dehydrogenase [NAD(+)], cytoplasmic (GPD1)
2. Isotridecanoyl-CoA + Glycerol 3-phosphate => Coenzyme A + LPA(i-13:0/0:0); catalyst: Glycerol-3-phosphate acyltransferase 1, mitochondrial (GPAM)
3. LPA(i-13:0/0:0) + Isododecanoyl-CoA => Coenzyme A + PA(i-13:0/i-12:0); catalyst: 1-acyl-sn-glycerol-3-phosphate acyltransferase epsilon (AGPAT5)
4. Cytidine triphosphate + PA(i-13:0/i-12:0) => CDP-DG(i-13:0/i-12:0) + Pyrophosphate; catalyst: Phosphatidate cytidylyltransferase 2 (CDS2); EC 2.7.7.41
5. CDP-DG(i-13:0/i-12:0) + Glycerol 3-phosphate => Cytidine monophosphate + PGP(i-13:0/i-12:0); catalyst: CDP-diacylglycerol--glycerol-3-phosphate 3-phosphatidyltransferase, mitochondrial (PGS1); EC 2.7.8.5
6. Water + PGP(i-13:0/i-12:0) => PG(i-13:0/i-12:0) + Phosphate; catalyst: Phosphatidylglycerophosphatase and protein-tyrosine phosphatase 1 (PTPMT1)
7. CDP-DG(a-17:0/a-25:0) + PG(i-13:0/i-12:0) => Cytidine monophosphate + CL(i-13:0/i-12:0/a-17:0/a-25:0); catalyst: Cardiolipin synthase (CRLS1)

## Linked pathways
Glycolysis via Dihydroxyacetone phosphate

## Proteins
Phosphatidate cytidylyltransferase 2 (CDS2, O95674); Cardiolipin synthase (CRLS1, Q9UJA2); CDP-diacylglycerol--glycerol-3-phosphate 3-phosphatidyltransferase, mitochondrial (PGS1, Q32NB8); Glycerol-3-phosphate acyltransferase 1, mitochondrial (GPAM, Q9HCL2); Glycerol-3-phosphate dehydrogenase [NAD(+)], cytoplasmic (GPD1, P21695); Phosphatidylglycerophosphatase and protein-tyrosine phosphatase 1 (PTPMT1, Q8WUK0); 1-acyl-sn-glycerol-3-phosphate acyltransferase epsilon (AGPAT5, Q9NUQ2)

## Metabolites
CDP-DG(a-17:0/a-25:0); CDP-DG(i-13:0/i-12:0); CL(i-13:0/i-12:0/a-17:0/a-25:0); Coenzyme A; Cytidine monophosphate; Cytidine triphosphate; Dihydroxyacetone phosphate; Glycerol 3-phosphate; Hydrogen Ion; Isododecanoyl-CoA; Isotridecanoyl-CoA; LPA(i-13:0/0:0); NAD; NADH; PA(i-13:0/i-12:0); PG(i-13:0/i-12:0); PGP(i-13:0/i-12:0); Phosphate; Pyrophosphate; Water

## References
PMID 16678169, PMID 21173190, PMID 22409430, PMID 18238778, PMID 16460752, PMID 24549054, PMID 7772607, PMID 14702039, PMID 17974005